One subsystem of AGORA 1.03 Bacteroides sp. 3_1_23, a genome-scale metabolic model of Bacteroides sp. 3_1_23: 11 reactions and 11 genes.

reaction | equation | compartment | EC | gene rule | PMID
3-deoxy-D-arabino-heptulosonate 7-phosphate synthetase | D-Erythrose 4-phosphate + H2O + Phosphoenolpyruvate -> 2-Dehydro-3-deoxy-D-arabino-heptonate 7-phosphate + phosphate | cytosol | 2.5.1.54 | 457390.3.peg.4044 | -
3-dehydroquinate synthase | 2-Dehydro-3-deoxy-D-arabino-heptonate 7-phosphate -> 3-Dehydroquinate + phosphate | cytosol | 4.2.3.4 | 457390.3.peg.4106 | -
3-dehydroquinate dehydratase, irreversible | 3-Dehydroquinate -> 3-Dehydroshikimate + H2O | cytosol | 4.2.1.10 | 457390.3.peg.1722 | -
shikimate dehydrogenase | 3-Dehydroshikimate + H+ + NADPH <-> NADP+ + Shikimate | cytosol | 1.1.1.25, 1.1.1.282 | 457390.3.peg.4378 | -
shikimate kinase | ATP + Shikimate -> ADP + H+ + Shikimate 5-phosphate | cytosol | 2.7.1.71 | 457390.3.peg.2550 | -
3-phosphoshikimate 1-carboxyvinyltransferase | Phosphoenolpyruvate + Shikimate 5-phosphate <-> 5-O-(1-Carboxyvinyl)-3-phosphoshikimate + phosphate | cytosol | 2.5.1.19 | 457390.3.peg.3326 | -
chorismate synthase | 5-O-(1-Carboxyvinyl)-3-phosphoshikimate -> chorismate + phosphate | cytosol | 4.2.3.5 | 457390.3.peg.3450 | -
chorismate mutase | chorismate -> Prephenate | cytosol | 5.4.99.5 | 457390.3.peg.4044 | -
L-arogenate:2-oxoglutarate aminotransferase | L-Arogenate + Oxaloacetate <-> L-aspartate(1-) + Prephenate | cytosol | - | 457390.3.peg.4045 | -
prephenate dehydratase | H+ + Prephenate -> CO2 + H2O + keto-phenylpyruvate | cytosol | 4.2.1.51, 4.2.1.91 | 457390.3.peg.4046 | -
Phenylalanine Transaminase | 2-Oxoglutarate + L-phenylalanine <-> L-glutamate(1-) + keto-phenylpyruvate | cytosol | 2.6.1.1, 2.6.1.5, 2.6.1.57 | 457390.3.peg.995 or 457390.3.peg.2518 | -

Genes: 457390.3.peg.4044, 457390.3.peg.3450, 457390.3.peg.4106, 457390.3.peg.1722, 457390.3.peg.4045, 457390.3.peg.995, 457390.3.peg.2518, 457390.3.peg.4046, 457390.3.peg.3326, 457390.3.peg.4378, 457390.3.peg.2550

Subsystem: Phenylalanine metabolism